571933.10 (emmamglass/ProbioticsAndWomensHealth): fatty acid beta-oxidation II (peroxisome)
Organism: Piscibacillus halophilus
3 reactions and 10 genes.
The model file names no subsystems; reactions are grouped by the subsystem or pathway that their identifiers have in BiGG, VMH, KEGG or MetaCyc, so a group may be only a fragment of its pathway.
The model names genes by KEGG entries, such as vim:GWK91_11775. These are probably homologs, not this organism's own genes.

1. Acyl-Coa Oxidase, EC 1.3.3.6
   Hexanoyl-CoA + O2 => H2O2 + (2E)-Hexenoyl-CoA  (cytosol)
   Genes: vim:GWK91_11775 or oih:OB1695 or gwc:GWCH70_1226 or ctc:CTC_01387 or thep:DYI95_006245 or pmar:B0X71_13850 or vim:GWK91_05465 or eat:EAT1b_0815 or fre:Franean1_4497 or pof:GS400_16670

2. Acyl-Coa Oxidase, EC 1.3.3.6
   Myristoyl-CoA + O2 => H2O2 + (2E)-Tetradecenoyl-CoA  (cytosol)
   Genes: gwc:GWCH70_1226 or pmar:B0X71_13850 or vim:GWK91_05465 or fre:Franean1_4497 or pof:GS400_16670

3. Acyl-Coa Oxidase, EC 1.3.3.6
   O2 + Palmitoyl-CoA => H2O2 + (2E)-Hexadecenoyl-CoA  (cytosol)
   Genes: gwc:GWCH70_1226 or pmar:B0X71_13850 or vim:GWK91_05465 or fre:Franean1_4497 or pof:GS400_16670

Genes: vim:GWK91_11775, oih:OB1695, gwc:GWCH70_1226, ctc:CTC_01387, thep:DYI95_006245, pmar:B0X71_13850, vim:GWK91_05465, eat:EAT1b_0815, fre:Franean1_4497, pof:GS400_16670